De Novo Triacylglycerol Biosynthesis TG(i-22:0/17:0/22:0) (PW166811)

Organism: Bos taurus
Category: Metabolic
Propagated by homology from PW042668

Description
A triglyceride (TG, triacylglycerol, TAG, or triacylglyceride) is an ester derived from glycerol and three fatty acids. Triglycerides are the main constituents of body fat in humans and other animals, as well as vegetable fat. They are also present in the blood to enable the bidirectional transference of adipose fat and blood glucose from the liver, and are a major component of human skin oils. (Wikipedia) De novo biosynthesis of triglycerides is also known as the phosphatidic acid pathway, and it is mainly associated with the liver and adipose tissue. All membrane-localized enzymes are coloured dark green in the image. First, dihydroxyacetone phosphate (or glycerone phosphate) from glycolysis is used by the cytosolic enzyme glycerol-3-phosphate dehydrogenase [NAD(+)] to synthesize sn-glycerol 3-phosphate. Second, the mitochondrial outer membrane enzyme glycerol-3-phosphate acyltransferase esterifies an acyl-group to the sn-1 position of sn-glycerol 3-phosphate to form 1-acyl-sn-glycerol 3-phosphate (lysophosphatidic acid or LPA). The next three steps are localized to the endoplasmic reticulum membrane. The enzyme 1-acyl-sn-glycerol-3-phosphate acyltransferase converts LPA into phosphatidic acid (1,2-diacyl-sn-glycerol 3-phosphate) by esterifying an acyl-group to the sn-2 position of the glycerol backbone. Next, magnesium-dependent phosphatidate phosphatase catalyzes the conversion of phosphatidic acid into diacylglycerol. Last, the enzyme diacylglycerol O-acyltransferase synthesizes triacylglycerol from diacylglycerol and a fatty acyl-CoA.

Reactions among these elements
1. Dihydroxyacetone phosphate + NADH => Glycerol 3-phosphate + NAD; catalysed by Glycerol-3-phosphate dehydrogenase [NAD(+)], cytoplasmic (GPD1)
2. Isodocosanoyl-CoA + Glycerol 3-phosphate => Coenzyme A + LysoPA(i-22:0/0:0); catalysed by Glycerol-3-phosphate acyltransferase (GNPAT)
3. LysoPA(i-22:0/0:0) + Heptadecanoyl-CoA => Coenzyme A + PA(i-22:0/17:0); catalysed by 1-Acyl-sn-glycerol-3-phosphate acyltransferase (AGPAT1)
4. PA(i-22:0/17:0) + Water => DG(i-22:0/17:0/0:0) + Phosphate; catalysed by Phosphatidate phosphatase
5. DG(i-22:0/17:0/0:0) + Docosanoyl-CoA => TG(i-22:0/17:0/22:0) + Coenzyme A; catalysed by Diacylglycerol O-acyltransferase

Proteins
Glycerol-3-phosphate dehydrogenase [NAD(+)], cytoplasmic (GPD1, Q5EA88)

Metabolites
Coenzyme A; DG(i-22:0/17:0/0:0); Dihydroxyacetone phosphate; Docosanoyl-CoA; Glycerol 3-phosphate; Heptadecanoyl-CoA; Hydrogen Ion; Isodocosanoyl-CoA; LysoPA(i-22:0/0:0); NAD; NADH; PA(i-22:0/17:0); Phosphate; TG(i-22:0/17:0/22:0); Water